One subsystem of CL_bin_14_pep (JianfengLiu1/Biohydrogen_GEMs_iMeta), a genome-scale metabolic model of an organism or community that the file does not name: 114 reactions and 96 genes.
The model file names no subsystems; reactions are grouped by the subsystem or pathway that their identifiers have in BiGG, VMH, KEGG or MetaCyc, so a group may be only a fragment of its pathway.

1. 2 Phosphoglycolate transport inout via proton symport
   2-Phosphoglycolate [extracellular space] + H+ [extracellular space] <-> 2-Phosphoglycolate [cytosol] + H+ [cytosol]

2. 3  AMP transport inout via proton symport
   3 AMP [extracellular space] + H+ [extracellular space] -> 3 AMP [cytosol] + H+ [cytosol]

3. 3  CMP transport in via proton symport
   3 CMP [extracellular space] + H+ [extracellular space] -> 3 CMP [cytosol] + H+ [cytosol]

4. 3  UMP transport in via proton symport
   3 UMP [extracellular space] + H+ [extracellular space] -> 3 UMP [cytosol] + H+ [cytosol]

5. N-Acetyl-D-glucosamine transport via PEP:Pyr PTS
   N-Acetyl-D-glucosamine [extracellular space] + Phosphoenolpyruvate [cytosol] -> N-Acetyl-D-glucosamine 6-phosphate [cytosol] + Pyruvate [cytosol]
   Genes: CL_bin_14_GM000644

6. Galactose transport via PTS
   D-Galactose [extracellular space] + Phosphoenolpyruvate [cytosol] <-> D-Galactose 6-phosphate [cytosol] + Pyruvate [cytosol]
   Genes: CL_bin_14_GM000644

7. Dipeptide transport via ABC system ala-gln
   Ala-Gln [extracellular space] + ATP [cytosol] + H2O [cytosol] -> ADP [cytosol] + Ala-Gln [cytosol] + H+ [cytosol] + Phosphate [cytosol]

8. Dipeptide transport via ABC system ala-gly
   L-alanylglycine [extracellular space] + ATP [cytosol] + H2O [cytosol] -> ADP [cytosol] + L-alanylglycine [cytosol] + H+ [cytosol] + Phosphate [cytosol]

9. Dipeptide transport via ABC system ala-his
   Ala-His [extracellular space] + ATP [cytosol] + H2O [cytosol] -> ADP [cytosol] + Ala-His [cytosol] + H+ [cytosol] + Phosphate [cytosol]

10. Dipeptide transport via ABC system ala-leu
   Ala-Leu [extracellular space] + ATP [cytosol] + H2O [cytosol] -> ADP [cytosol] + Ala-Leu [cytosol] + H+ [cytosol] + Phosphate [cytosol]

11. Dipeptide transport via ABC system ala-thr
   Ala-L-Thr-L [extracellular space] + ATP [cytosol] + H2O [cytosol] -> ADP [cytosol] + Ala-L-Thr-L [cytosol] + H+ [cytosol] + Phosphate [cytosol]

12. L-alanine transport via ABC system
   L-Alanine [extracellular space] + ATP [cytosol] + H2O [cytosol] -> ADP [cytosol] + L-Alanine [cytosol] + H+ [cytosol] + Phosphate [cytosol]
   Genes: CL_bin_14_GM000425 or CL_bin_14_GM001510 or (CL_bin_14_GM000356 and CL_bin_14_GM000357 and CL_bin_14_GM000358 and CL_bin_14_GM000962 and CL_bin_14_GM000963)

13. Arbutin transport via PEPPyr PTS
   Arbutin [extracellular space] + Phosphoenolpyruvate [cytosol] -> Arbutin 6-phosphate [cytosol] + Pyruvate [cytosol]
   Genes: CL_bin_14_GM000644

14. L-arabinose transport via ABC system, EC 3.6.3.17
   L-Arabinose [extracellular space] + ATP [cytosol] + H2O [cytosol] -> ADP [cytosol] + L-Arabinose [cytosol] + H+ [cytosol] + Phosphate [cytosol]
   Genes: CL_bin_14_GM000601 or (CL_bin_14_GM000599 and CL_bin_14_GM000600)

15. L-arabinose transport via proton symport
   L-Arabinose [extracellular space] + H+ [extracellular space] -> L-Arabinose [cytosol] + H+ [cytosol]
   Genes: CL_bin_14_GM001294

16. L-aspartate transport via ABC system, EC 3.6.3.21
   L-Aspartate [extracellular space] + ATP [cytosol] + H2O [cytosol] -> ADP [cytosol] + L-Aspartate [cytosol] + H+ [cytosol] + Phosphate [cytosol]
   Genes: CL_bin_14_GM000425 or CL_bin_14_GM001510

17. Butanesulfonate transport via ABC system
   ATP [cytosol] + Butanesulfonate [extracellular space] + H2O [cytosol] -> ADP [cytosol] + Butanesulfonate [cytosol] + H+ [cytosol] + Phosphate [cytosol]
   Genes: CL_bin_14_GM002116 and CL_bin_14_GM002117

18. Calcium efflux  via ABC system, EC 3.6.3.8
   ATP [cytosol] + Calcium [cytosol] + H2O [cytosol] -> ADP [cytosol] + Calcium [extracellular space] + H+ [cytosol] + Phosphate [cytosol]
   Genes: CL_bin_14_GM000942

19. Cadmium transport out via ABC system, EC 3.6.3.3, 3.6.3.46
   ATP [cytosol] + Cadmium [cytosol] + H2O [cytosol] -> ADP [cytosol] + Cadmium [extracellular space] + H+ [cytosol] + Phosphate [cytosol]
   Genes: CL_bin_14_GM000829 or CL_bin_14_GM001719

20. Cellobiose transport via ATP transporter
   ATP [cytosol] + Cellobiose [extracellular space] + H2O [cytosol] -> ADP [cytosol] + Cellobiose [cytosol] + H+ [cytosol] + Phosphate [cytosol]
   Genes: CL_bin_14_GM000101

21. Choline transport via ABC system
   ATP [cytosol] + Choline [extracellular space] + H2O [cytosol] -> ADP [cytosol] + Choline [cytosol] + H+ [cytosol] + Phosphate [cytosol]
   Genes: CL_bin_14_GM000060 or CL_bin_14_GM001467 or CL_bin_14_GM001469 or (CL_bin_14_GM001467 and CL_bin_14_GM001468 and CL_bin_14_GM001469)

22. L-cysteine transport via ABC system, EC 3.6.3.21
   ATP [cytosol] + L-Cysteine [extracellular space] + H2O [cytosol] -> ADP [cytosol] + L-Cysteine [cytosol] + H+ [cytosol] + Phosphate [cytosol]
   Genes: CL_bin_14_GM000425 or CL_bin_14_GM001510

23. Dodecanoate transport via proton symport
   Dodecanoate (n-C12:0) [periplasm] + H+ [periplasm] -> Dodecanoate (n-C12:0) [cytosol] + H+ [cytosol]

24. Dipeptide transport via ABC system  ala asp
   Ala L asp L [extracellular space] + ATP [cytosol] + H2O [cytosol] -> ADP [cytosol] + Ala L asp L [cytosol] + H+ [cytosol] + Phosphate [cytosol]
   Genes: CL_bin_14_GM001878 and CL_bin_14_GM001879 and CL_bin_14_GM001880 and CL_bin_14_GM001881

25. Dipeptide transport via ABC system  gly glu
   ATP [cytosol] + Gly glu L [extracellular space] + H2O [cytosol] -> ADP [cytosol] + Gly glu L [cytosol] + H+ [cytosol] + Phosphate [cytosol]
   Genes: CL_bin_14_GM001878 and CL_bin_14_GM001879 and CL_bin_14_GM001880 and CL_bin_14_GM001881

26. Dipeptide transport via ABC system  met ala
   ATP [cytosol] + H2O [cytosol] + Met L ala L C8H16N2O3S [extracellular space] -> ADP [cytosol] + H+ [cytosol] + Met L ala L C8H16N2O3S [cytosol] + Phosphate [cytosol]
   Genes: CL_bin_14_GM001878 and CL_bin_14_GM001879 and CL_bin_14_GM001880 and CL_bin_14_GM001881

27. Dipeptide transport via ABC system  gly asp
   ATP [cytosol] + Gly asp L [extracellular space] + H2O [cytosol] -> ADP [cytosol] + Gly asp L [cytosol] + H+ [cytosol] + Phosphate [cytosol]
   Genes: CL_bin_14_GM001878 and CL_bin_14_GM001879 and CL_bin_14_GM001880 and CL_bin_14_GM001881

28. Dipeptide transport via ABC system  gly pro L
   ATP [cytosol] + Gly pro L C7H12N2O3 [extracellular space] + H2O [cytosol] -> ADP [cytosol] + Gly pro L C7H12N2O3 [cytosol] + H+ [cytosol] + Phosphate [cytosol]
   Genes: CL_bin_14_GM001878 and CL_bin_14_GM001879 and CL_bin_14_GM001880 and CL_bin_14_GM001881

29. Dipeptide transport via ABC system  cgly
   ATP [cytosol] + Cys Gly [extracellular space] + H2O [cytosol] -> ADP [cytosol] + Cys Gly [cytosol] + H+ [cytosol] + Phosphate [cytosol]
   Genes: CL_bin_14_GM001878 and CL_bin_14_GM001879 and CL_bin_14_GM001880 and CL_bin_14_GM001881

30. Dipeptide transport via ABC system  ala glu
   Ala L glu L [extracellular space] + ATP [cytosol] + H2O [cytosol] -> ADP [cytosol] + Ala L glu L [cytosol] + H+ [cytosol] + Phosphate [cytosol]
   Genes: CL_bin_14_GM001878 and CL_bin_14_GM001879 and CL_bin_14_GM001880 and CL_bin_14_GM001881

31. Dipeptide transport via ABC system  gly asn
   ATP [cytosol] + Gly asn L [extracellular space] + H2O [cytosol] -> ADP [cytosol] + Gly asn L [cytosol] + H+ [cytosol] + Phosphate [cytosol]
   Genes: CL_bin_14_GM001878 and CL_bin_14_GM001879 and CL_bin_14_GM001880 and CL_bin_14_GM001881

32. Iron (III) transport via ABC system, EC 3.6.3.30
   ATP [cytosol] + Iron (Fe3+) [extracellular space] + H2O [cytosol] -> ADP [cytosol] + Iron (Fe3+) [cytosol] + H+ [cytosol] + Phosphate [cytosol]
   Genes: CL_bin_14_GM000150 or CL_bin_14_GM000408 or CL_bin_14_GM000580

33. D-fructose transport via PEP:Pyr PTS
   D-Fructose [extracellular space] + Phosphoenolpyruvate [cytosol] -> D-Fructose 1-phosphate [cytosol] + Pyruvate [cytosol]
   Genes: CL_bin_14_GM000644 or CL_bin_14_GM000976 or (CL_bin_14_GM000644 and CL_bin_14_GM000974) or (CL_bin_14_GM000975 and CL_bin_14_GM000976)

34. Galactitol transport via PEP:Pyr PTS
   Galactitol [extracellular space] + Phosphoenolpyruvate [cytosol] -> Galactitol 1-phosphate [cytosol] + Pyruvate [cytosol]
   Genes: CL_bin_14_GM000644

35. D-galactose transport via ABC system, EC 3.6.3.17
   ATP [cytosol] + D-Galactose [extracellular space] + H2O [cytosol] -> ADP [cytosol] + D-Galactose [cytosol] + H+ [cytosol] + Phosphate [cytosol]
   Genes: CL_bin_14_GM000716 and CL_bin_14_GM001065

36. D galactose transport in via proton symport
   D-Galactose [extracellular space] + H+ [extracellular space] -> D-Galactose [cytosol] + H+ [cytosol]
   Genes: CL_bin_14_GM000478

37. D-glucosamine transport via PEP:Pyr PTS
   D-Glucosamine [extracellular space] + Phosphoenolpyruvate [cytosol] -> D-Glucosamine 6-phosphate [cytosol] + Pyruvate [cytosol]
   Genes: CL_bin_14_GM000644

38. D-glucose transport via ABC system, EC 3.6.3.17
   ATP [cytosol] + D-Glucose [extracellular space] + H2O [cytosol] -> ADP [cytosol] + D-Glucose [cytosol] + H+ [cytosol] + Phosphate [cytosol]
   Genes: CL_bin_14_GM001242 or (CL_bin_14_GM000288 and CL_bin_14_GM001241) or (CL_bin_14_GM000499 and CL_bin_14_GM001864) or (CL_bin_14_GM000716 and CL_bin_14_GM001065)

39. D-glucose transport via PEP:Pyr PTS
   D-Glucose [extracellular space] + Phosphoenolpyruvate [cytosol] -> D-Glucose 6-phosphate [cytosol] + Pyruvate [cytosol]
   Genes: CL_bin_14_GM000644 or (CL_bin_14_GM000644 and CL_bin_14_GM000974)

40. L-glutamine transport via ABC system, EC 3.6.3.21
   ATP [cytosol] + L-Glutamine [extracellular space] + H2O [cytosol] -> ADP [cytosol] + L-Glutamine [cytosol] + H+ [cytosol] + Phosphate [cytosol]
   Genes: CL_bin_14_GM000398 or CL_bin_14_GM000425 or CL_bin_14_GM001510

41. Glucan transport via ATP transporter
   ATP [cytosol] + Beta-1,3/1,4-glucan (Barley, n=6, Glc beta1->3,4 Glc) [extracellular space] + H2O [cytosol] -> ADP [cytosol] + Beta-1,3/1,4-glucan (Barley, n=6, Glc beta1->3,4 Glc) [cytosol] + H+ [cytosol] + Phosphate [cytosol]
   Genes: CL_bin_14_GM000101

42. Glucan transport via ATP transporter
   ATP [cytosol] + Beta-1,3/1,4-glucan (Barley, n=4, Glc beta1->3,4 Glc) [extracellular space] + H2O [cytosol] -> ADP [cytosol] + Beta-1,3/1,4-glucan (Barley, n=4, Glc beta1->3,4 Glc) [cytosol] + H+ [cytosol] + Phosphate [cytosol]
   Genes: CL_bin_14_GM000101

43. L-glutamate transport via ABC system, EC 3.6.3.21
   ATP [cytosol] + L-Glutamate [extracellular space] + H2O [cytosol] -> ADP [cytosol] + L-Glutamate [cytosol] + H+ [cytosol] + Phosphate [cytosol]
   Genes: CL_bin_14_GM000398 or CL_bin_14_GM000425 or CL_bin_14_GM001510

44. Glycine betaine transport via ABC system
   ATP [cytosol] + Glycine betaine [extracellular space] + H2O [cytosol] -> ADP [cytosol] + Glycine betaine [cytosol] + H+ [cytosol] + Phosphate [cytosol]
   Genes: CL_bin_14_GM000060 or CL_bin_14_GM001469 or (CL_bin_14_GM001467 and CL_bin_14_GM001468 and CL_bin_14_GM001469)

45. Sn-Glycerol 3-phosphate transport via ABC system, EC 3.6.3.20
   ATP [cytosol] + Glycerol 3-phosphate [extracellular space] + H2O [cytosol] -> ADP [cytosol] + Glycerol 3-phosphate [cytosol] + H+ [cytosol] + Phosphate [cytosol]
   Genes: (CL_bin_14_GM000862 and CL_bin_14_GM001618 and CL_bin_14_GM001749) or (CL_bin_14_GM001204 and CL_bin_14_GM001211 and CL_bin_14_GM001617)

46. Gly-Cys ABC transporters
   ATP [cytosol] + Gly-Cys [extracellular space] + H2O [cytosol] -> ADP [cytosol] + Gly-Cys [cytosol] + Phosphate [cytosol]

47. Dipeptide transport via ABC system gly-gln
   ATP [cytosol] + Gly-Gln [extracellular space] + H2O [cytosol] -> ADP [cytosol] + Gly-Gln [cytosol] + H+ [cytosol] + Phosphate [cytosol]

48. Tripeptide transport
   ATP [cytosol] + Glycine-glycine-glutamine tripeptide [extracellular space] + H2O [cytosol] -> ADP [cytosol] + Glycine-glycine-glutamine tripeptide [cytosol] + H+ [cytosol] + Phosphate [cytosol]

49. Gly-Leu ABC transporters
   ATP [cytosol] + Gly-Leu [extracellular space] + H2O [cytosol] -> ADP [cytosol] + Gly-Leu [cytosol] + Phosphate [cytosol]

50. Dipeptide transport via ABC system gly-met
   ATP [cytosol] + Gly-Met [extracellular space] + H2O [cytosol] -> ADP [cytosol] + Gly-Met [cytosol] + H+ [cytosol] + Phosphate [cytosol]

51. Gly-Phe ABC transporters
   ATP [cytosol] + Gly-Phe [extracellular space] + H2O [cytosol] -> ADP [cytosol] + Gly-Phe [cytosol] + Phosphate [cytosol]

52. Gly-Try ABC transporters
   ATP [cytosol] + Gly-Tyr [extracellular space] + H2O [cytosol] -> ADP [cytosol] + Gly-Tyr [cytosol] + Phosphate [cytosol]

53. Glutathione transport
   ATP [cytosol] + Reduced glutathione [extracellular space] + H2O [cytosol] -> ADP [cytosol] + Reduced glutathione [cytosol] + H+ [cytosol] + Phosphate [cytosol]
   Genes: CL_bin_14_GM000101 or CL_bin_14_GM001510

54. H2s transport (diffusion)
   Hydrogen sulfide [cytosol] <-> Hydrogen sulfide [extracellular space]
   Genes: none (spontaneous)

55. Hexadecanoate transport via proton symport
   H+ [periplasm] + Hexadecanoate (n-C16:0) [periplasm] -> H+ [cytosol] + Hexadecanoate (n-C16:0) [cytosol]

56. Heme transport via ABC system, EC 3.6.3.41
   ATP [cytosol] + H2O [cytosol] + Protoheme [extracellular space] -> ADP [cytosol] + H+ [cytosol] + Protoheme [cytosol] + Phosphate [cytosol]
   Genes: CL_bin_14_GM000015

57. Hexanesulfonate transport via ABC system
   ATP [cytosol] + H2O [cytosol] + Hexanesulfonate [extracellular space] -> ADP [cytosol] + H+ [cytosol] + Hexanesulfonate [cytosol] + Phosphate [cytosol]
   Genes: CL_bin_14_GM002116 and CL_bin_14_GM002117

58. L-histidine transport via ABC system, EC 3.6.3.21
   ATP [cytosol] + H2O [cytosol] + L-Histidine [extracellular space] -> ADP [cytosol] + H+ [cytosol] + L-Histidine [cytosol] + Phosphate [cytosol]
   Genes: CL_bin_14_GM000425 or CL_bin_14_GM001510

59. L-isoleucine transport via ABC system
   ATP [cytosol] + H2O [cytosol] + L-Isoleucine [extracellular space] -> ADP [cytosol] + H+ [cytosol] + L-Isoleucine [cytosol] + Phosphate [cytosol]
   Genes: CL_bin_14_GM000425 or CL_bin_14_GM001510 or (CL_bin_14_GM000356 and CL_bin_14_GM000357 and CL_bin_14_GM000358 and CL_bin_14_GM000962 and CL_bin_14_GM000963)

60. Inositol transport in via ABC transport
   ATP [cytosol] + H2O [cytosol] + Myo-Inositol [extracellular space] -> ADP [cytosol] + H+ [cytosol] + Myo-Inositol [cytosol] + Phosphate [cytosol]
   Genes: CL_bin_14_GM001204 and CL_bin_14_GM001565

61. Isethionate transport via ABC system
   ATP [cytosol] + H2O [cytosol] + Isethionate [extracellular space] -> ADP [cytosol] + H+ [cytosol] + Isethionate [cytosol] + Phosphate [cytosol]
   Genes: CL_bin_14_GM002116 and CL_bin_14_GM002117

62. Lactose transport via ABC system (import)
   ATP [cytosol] + H2O [cytosol] + Lactose [extracellular space] -> ADP [cytosol] + H+ [cytosol] + Lactose [cytosol] + Phosphate [cytosol]
   Genes: CL_bin_14_GM001242 or (CL_bin_14_GM000074 and CL_bin_14_GM000504 and CL_bin_14_GM001179)

63. L-leucine transport via ABC system
   ATP [cytosol] + H2O [cytosol] + L-Leucine [extracellular space] -> ADP [cytosol] + H+ [cytosol] + L-Leucine [cytosol] + Phosphate [cytosol]
   Genes: CL_bin_14_GM000425 or CL_bin_14_GM001510 or (CL_bin_14_GM000356 and CL_bin_14_GM000357 and CL_bin_14_GM000358 and CL_bin_14_GM000962 and CL_bin_14_GM000963)

64. Lipoate transport via proton symport
   H+ [extracellular space] + Lipoate [extracellular space] -> H+ [cytosol] + Lipoate [cytosol]
   Genes: CL_bin_14_GM002131

65. Laminoribiose transport via ABC-transporter
   ATP [cytosol] + H2O [cytosol] + Laminaribiose [extracellular space] -> ADP [cytosol] + H+ [cytosol] + Laminaribiose [cytosol] + Phosphate [cytosol]
   Genes: CL_bin_14_GM000101 or (CL_bin_14_GM000716 and CL_bin_14_GM001065)

66. Tripeptide transport
   ATP [cytosol] + H2O [cytosol] + Lysine-glutamine-glycine tripeptide [extracellular space] -> ADP [cytosol] + H+ [cytosol] + Lysine-glutamine-glycine tripeptide [cytosol] + Phosphate [cytosol]

67. Maltotriose transport via ABC system, EC 3.6.3
   ATP [cytosol] + H2O [cytosol] + Maltotriose [extracellular space] -> ADP [cytosol] + H+ [cytosol] + Maltotriose [cytosol] + Phosphate [cytosol]
   Genes: CL_bin_14_GM001065 or (CL_bin_14_GM000215 and CL_bin_14_GM000716) or (CL_bin_14_GM000716 and CL_bin_14_GM001065)

68. Maltose transport via ABC system, EC 3.6.3.19
   ATP [cytosol] + H2O [cytosol] + Maltose [extracellular space] -> ADP [cytosol] + H+ [cytosol] + Maltose [cytosol] + Phosphate [cytosol]
   Genes: CL_bin_14_GM000215 or CL_bin_14_GM000716 or CL_bin_14_GM001065 or CL_bin_14_GM001242 or (CL_bin_14_GM000288 and CL_bin_14_GM001241) or (CL_bin_14_GM000499 and CL_bin_14_GM001864) or (CL_bin_14_GM000716 and CL_bin_14_GM001065) or (CL_bin_14_GM001294 and CL_bin_14_GM001864)

69. MAN1P transport inout via proton symport
   H+ [extracellular space] + D-Mannose 1-phosphate [extracellular space] <-> H+ [cytosol] + D-Mannose 1-phosphate [cytosol]

70. D-mannose transport via PEP:Pyr PTS
   D-Mannose [extracellular space] + Phosphoenolpyruvate [cytosol] -> D-Mannose 6-phosphate [cytosol] + Pyruvate [cytosol]
   Genes: CL_bin_14_GM000644 or CL_bin_14_GM000976 or (CL_bin_14_GM000644 and CL_bin_14_GM000974) or (CL_bin_14_GM000975 and CL_bin_14_GM000976)

71. Melibiose transport via ABC system (import)
   ATP [cytosol] + H2O [cytosol] + Melibiose [extracellular space] -> ADP [cytosol] + H+ [cytosol] + Melibiose [cytosol] + Phosphate [cytosol]
   Genes: CL_bin_14_GM000716 and CL_bin_14_GM001065

72. D-methionine transport via ABC system
   ATP [cytosol] + H2O [cytosol] + D-Methionine [extracellular space] -> ADP [cytosol] + H+ [cytosol] + D-Methionine [cytosol] + Phosphate [cytosol]
   Genes: CL_bin_14_GM000060 or CL_bin_14_GM001510 or CL_bin_14_GM001584 or CL_bin_14_GM001585

73. L methionine R oxide transport via ABC system
   ATP [cytosol] + H2O [cytosol] + L methionine R oxide [extracellular space] -> ADP [cytosol] + H+ [cytosol] + L methionine R oxide [cytosol] + Phosphate [cytosol]
   Genes: CL_bin_14_GM001510 or CL_bin_14_GM001585

74. L methionine S oxide transport via ABC system
   ATP [cytosol] + H2O [cytosol] + L Methionine S oxide [extracellular space] -> ADP [cytosol] + H+ [cytosol] + L Methionine S oxide [cytosol] + Phosphate [cytosol]
   Genes: CL_bin_14_GM001510 or CL_bin_14_GM001585

75. L-methionine transport via ABC system
   ATP [cytosol] + H2O [cytosol] + L-Methionine [extracellular space] -> ADP [cytosol] + H+ [cytosol] + L-Methionine [cytosol] + Phosphate [cytosol]
   Genes: CL_bin_14_GM000425 or CL_bin_14_GM001510 or CL_bin_14_GM001584 or CL_bin_14_GM001585

76. Magnesium transport in/out via permease (no H+)
   Magnesium [cytosol] <-> Magnesium [extracellular space]
   Genes: CL_bin_14_GM000381 or CL_bin_14_GM001431 or CL_bin_14_GM002015

77. Mannitol transport via PEP:Pyr PTS
   D-Mannitol [extracellular space] + Phosphoenolpyruvate [cytosol] -> D-Mannitol 1-phosphate [cytosol] + Pyruvate [cytosol]
   Genes: CL_bin_14_GM000644

78. Manganese transport via ABC system, EC 3.6.3.35
   ATP [cytosol] + H2O [cytosol] + Manganese [extracellular space] -> ADP [cytosol] + H+ [cytosol] + Manganese [cytosol] + Phosphate [cytosol]
   Genes: CL_bin_14_GM000141 or CL_bin_14_GM000377

79. Methanesulfonate transport via ABC system
   ATP [cytosol] + H2O [cytosol] + Methanesulfonate [extracellular space] -> ADP [cytosol] + H+ [cytosol] + Methanesulfonate [cytosol] + Phosphate [cytosol]
   Genes: CL_bin_14_GM002116 and CL_bin_14_GM002117

80. Ornithine transport in via proton symport
   H+ [extracellular space] + L Ornithine [extracellular space] -> H+ [cytosol] + L Ornithine [cytosol]

81. Phosphate transport in/out via three Na+ symporter
   3 Sodium [extracellular space] + Phosphate [extracellular space] -> 3 Sodium [cytosol] + Phosphate [cytosol]
   Genes: CL_bin_14_GM001554

82. Tripeptide Opp3 transport
   ATP [cytosol] + H2O [cytosol] + Proline-histidine-glutamine tripeptide [extracellular space] -> ADP [cytosol] + H+ [cytosol] + Phosphate [cytosol] + Proline-histidine-glutamine tripeptide [cytosol]
   Genes: CL_bin_14_GM000101 and CL_bin_14_GM001261 and CL_bin_14_GM001878

83. L-proline transport via ABC system
   ATP [cytosol] + H2O [cytosol] + L-Proline [extracellular space] -> ADP [cytosol] + H+ [cytosol] + Phosphate [cytosol] + L-Proline [cytosol]
   Genes: CL_bin_14_GM000425 or CL_bin_14_GM001468 or CL_bin_14_GM001510

84. Putrescine transport via ABC system, EC 3.6.3.31
   ATP [cytosol] + H2O [cytosol] + Putrescine [extracellular space] -> ADP [cytosol] + H+ [cytosol] + Phosphate [cytosol] + Putrescine [cytosol]
   Genes: CL_bin_14_GM000499 or CL_bin_14_GM000580 or CL_bin_14_GM001204 or CL_bin_14_GM001639 or (CL_bin_14_GM001664 and CL_bin_14_GM001666) or (CL_bin_14_GM001664 and CL_bin_14_GM001665 and CL_bin_14_GM001666) or (CL_bin_14_GM001636 and CL_bin_14_GM001637 and CL_bin_14_GM001638 and CL_bin_14_GM001639)

85. Riboflavin transport in via proton symport
   H+ [extracellular space] + Riboflavin C17H20N4O6 [extracellular space] -> H+ [cytosol] + Riboflavin C17H20N4O6 [cytosol]

86. L-rhamnose transport (ATP-dependent)
   ATP [cytosol] + H2O [cytosol] + L-Rhamnose [extracellular space] -> ADP [cytosol] + H+ [cytosol] + Phosphate [cytosol] + L-Rhamnose [cytosol]
   Genes: CL_bin_14_GM000658 and CL_bin_14_GM000990 and CL_bin_14_GM001174 and CL_bin_14_GM001175 and CL_bin_14_GM001180

87. Tripeptide transport
   ATP [cytosol] + H2O [cytosol] + Serine-glutamine-glycine tripeptide [extracellular space] -> ADP [cytosol] + H+ [cytosol] + Phosphate [cytosol] + Serine-glutamine-glycine tripeptide [cytosol]
   Genes: CL_bin_14_GM000101 and CL_bin_14_GM001261 and CL_bin_14_GM001878

88. Spermidine transport via ABC system, EC 3.6.3.31
   ATP [cytosol] + H2O [cytosol] + Spermidine [extracellular space] -> ADP [cytosol] + H+ [cytosol] + Phosphate [cytosol] + Spermidine [cytosol]
   Genes: CL_bin_14_GM000580 or CL_bin_14_GM001637 or CL_bin_14_GM001639 or (CL_bin_14_GM001664 and CL_bin_14_GM001666) or (CL_bin_14_GM001664 and CL_bin_14_GM001665 and CL_bin_14_GM001666)

89. Sucrose ABC transporter (periplasm)
   ATP [cytosol] + H2O [cytosol] + Sucrose [periplasm] -> ADP [cytosol] + H+ [cytosol] + Phosphate [cytosol] + Sucrose [cytosol]
   Genes: CL_bin_14_GM000215 and CL_bin_14_GM001482 and CL_bin_14_GM001483 and CL_bin_14_GM001484

90. Sucrose transport via PEP:Pyr PTS
   Phosphoenolpyruvate [cytosol] + Sucrose [extracellular space] -> Pyruvate [cytosol] + Sucrose 6-phosphate [cytosol]
   Genes: CL_bin_14_GM000644

91. Sulfate transport via ABC system, EC 3.6.3.25
   ATP [cytosol] + H2O [cytosol] + Sulfate [extracellular space] -> ADP [cytosol] + H+ [cytosol] + Phosphate [cytosol] + Sulfate [cytosol]
   Genes: CL_bin_14_GM000015 or CL_bin_14_GM000499

92. Sulfur diffusion
   Sulfur [extracellular space] <-> Sulfur [cytosol]
   Genes: none (spontaneous)

93. Taurine transport via ABC system, EC 3.6.3.36
   ATP [cytosol] + H2O [cytosol] + Taurine [extracellular space] -> ADP [cytosol] + H+ [cytosol] + Phosphate [cytosol] + Taurine [cytosol]
   Genes: CL_bin_14_GM002116 or (CL_bin_14_GM002116 and CL_bin_14_GM002117)

94. Thiamine transport via ABC system
   ATP [cytosol] + H2O [cytosol] + Thiamin [extracellular space] -> ADP [cytosol] + H+ [cytosol] + Phosphate [cytosol] + Thiamin [cytosol]
   Genes: CL_bin_14_GM001947

95. Uracil transport in via proton symport
   H+ [extracellular space] + Uracil [extracellular space] -> H+ [cytosol] + Uracil [cytosol]
   Genes: CL_bin_14_GM001540

96. L-valine transport via ABC system
   ATP [cytosol] + H2O [cytosol] + L-Valine [extracellular space] -> ADP [cytosol] + H+ [cytosol] + Phosphate [cytosol] + L-Valine [cytosol]
   Genes: CL_bin_14_GM000425 or CL_bin_14_GM001510 or (CL_bin_14_GM000356 and CL_bin_14_GM000357 and CL_bin_14_GM000358 and CL_bin_14_GM000962 and CL_bin_14_GM000963)

97. Xylotriose ABC transport
   ATP [cytosol] + H2O [cytosol] + Xylotriose [extracellular space] -> ADP [cytosol] + H+ [cytosol] + Phosphate [cytosol] + Xylotriose [cytosol]
   Genes: CL_bin_14_GM000101

98. Oligo-xylan ABC transport
   ATP [cytosol] + H2O [cytosol] + Xylan (4 backbone units, 1 glcur side chain) [extracellular space] -> ADP [cytosol] + H+ [cytosol] + Phosphate [cytosol] + Xylan (4 backbone units, 1 glcur side chain) [cytosol]
   Genes: CL_bin_14_GM000101 or (CL_bin_14_GM000658 and CL_bin_14_GM001174 and CL_bin_14_GM001175 and CL_bin_14_GM001180 and CL_bin_14_GM001714)

99. Xylobiose ABC transport
   ATP [cytosol] + H2O [cytosol] + Xylobiose [extracellular space] -> ADP [cytosol] + H+ [cytosol] + Phosphate [cytosol] + Xylobiose [cytosol]
   Genes: CL_bin_14_GM000101

100. D-xylose transport via ABC system
   ATP [cytosol] + H2O [cytosol] + D-Xylose [extracellular space] -> ADP [cytosol] + H+ [cytosol] + Phosphate [cytosol] + D-Xylose [cytosol]
   Genes: CL_bin_14_GM000101 or (CL_bin_14_GM001144 and CL_bin_14_GM001146) or (CL_bin_14_GM000658 and CL_bin_14_GM001174 and CL_bin_14_GM001175 and CL_bin_14_GM001180 and CL_bin_14_GM001714)

101. D-xylose transport in via proton symport
   H+ [extracellular space] + D-Xylose [extracellular space] -> H+ [cytosol] + D-Xylose [cytosol]
   Genes: CL_bin_14_GM001294

102. Zinc transport via ABC system, EC 3.6.3.5
   ATP [cytosol] + H2O [cytosol] + Zinc [extracellular space] -> ADP [cytosol] + H+ [cytosol] + Phosphate [cytosol] + Zinc [cytosol]
   Genes: CL_bin_14_GM000377 or CL_bin_14_GM000803 or CL_bin_14_GM001719

103. Acetoin transport via ABC system
   R Acetoin [extracellular space] + ATP [cytosol] + H2O [cytosol] -> R Acetoin [cytosol] + ADP [cytosol] + H+ [cytosol] + Phosphate [cytosol]
   Genes: CL_bin_14_GM001659 or (CL_bin_14_GM000998 and CL_bin_14_GM001316)

104. Acetoin efflux  via ABC system
   R Acetoin [cytosol] + ATP [cytosol] + H2O [cytosol] -> R Acetoin [extracellular space] + ADP [cytosol] + H+ [cytosol] + Phosphate [cytosol]
   Genes: CL_bin_14_GM000998 and CL_bin_14_GM001316

105. Cobalt (Co+2) transport via diffusion (extracellular to cytoplasm)
   Co2+ [cytosol] <-> Co2+ [extracellular space]
   Genes: CL_bin_14_GM000381

106. Cobalt transport via ABC system
   ATP [cytosol] + Co2+ [extracellular space] + H2O [cytosol] -> ADP [cytosol] + Co2+ [cytosol] + H+ [cytosol] + Phosphate [cytosol]
   Genes: CL_bin_14_GM000803 or CL_bin_14_GM001946 or CL_bin_14_GM001947 or (CL_bin_14_GM000881 and CL_bin_14_GM000882)

107. Copper transport via ABC system, EC 3.6.3.4
   ATP [cytosol] + Copper [extracellular space] + H2O [cytosol] -> ADP [cytosol] + Copper [cytosol] + H+ [cytosol] + Phosphate [cytosol]
   Genes: CL_bin_14_GM000343

108. Copper export via ATPase, EC 3.6.3.4
   ATP [cytosol] + Copper [cytosol] + H2O [cytosol] -> ADP [cytosol] + Copper [extracellular space] + H+ [cytosol] + Phosphate [cytosol]
   Genes: CL_bin_14_GM000829

109. D-ribose transport via ABC system, EC 3.6.3.17
   ATP [cytosol] + H2O [cytosol] + D-Ribose [extracellular space] -> ADP [cytosol] + H+ [cytosol] + Phosphate [cytosol] + D-Ribose [cytosol]
   Genes: CL_bin_14_GM000572 or CL_bin_14_GM001144 or CL_bin_14_GM001242 or (CL_bin_14_GM000057 and CL_bin_14_GM000571) or (CL_bin_14_GM000057 and CL_bin_14_GM001144) or (CL_bin_14_GM000288 and CL_bin_14_GM001241) or (CL_bin_14_GM000499 and CL_bin_14_GM001864) or (CL_bin_14_GM001144 and CL_bin_14_GM001145) or (CL_bin_14_GM000056 and CL_bin_14_GM000057 and CL_bin_14_GM001144)

110. D ribose transport out via ABC system
   ATP [cytosol] + H2O [cytosol] + D-Ribose [cytosol] -> ADP [cytosol] + H+ [cytosol] + Phosphate [cytosol] + D-Ribose [extracellular space]
   Genes: CL_bin_14_GM000056 and CL_bin_14_GM000057 and CL_bin_14_GM001144

Boundary reactions, extracellular space, both ways: Guanosine 3 phosphate; Coenzyme A; Chloride.

Boundary reactions, extracellular space, leaves the system: Folate.

Subsystem: Transport